Lactobacillus crispatus ST1 (Tjmoutinho/Lactobacillus): Glyoxylate and dicarboxylate metabolism
Organism: Lactobacillus crispatus ST1
4 reactions and 3 genes.
The model file names no subsystems; reactions are grouped by the subsystem or pathway that their identifiers have in BiGG, VMH, KEGG or MetaCyc, so a group may be only a fragment of its pathway.

reaction | equation | compartment | EC | gene rule | PMID
rxn00324_c: Glycolate:NADP+ oxidoreductase | NADP + Glycolate ⇌ NADPH + Glyoxalate + H+ | cytosol | 1.1.1.26, 1.1.1.79 | 748671_._3_._peg_._970 and 748671_._3_._peg_._970 | -
rxn00512_c: Glycolate:NAD+ oxidoreductase | NAD + Glycolate ⇌ NADH + Glyoxalate + H+ | cytosol | 1.1.1.26, 1.1.1.29, 1.1.99.14 | (748671_._3_._peg_._970 and 748671_._3_._peg_._970) or 748671_._3_._peg_._970 | -
rxn00328_c: 4-hydroxy-2-oxoglutarate glyoxylate-lyase (pyruvate-forming) | 4-Hydroxy-2-oxoglutarate ⇌ Pyruvate + Glyoxalate | cytosol | 4.1.3.16, 4.1.3.42 | (748671_._3_._peg_._1527 and 748671_._3_._peg_._1527) or 748671_._3_._peg_._1527 | -
rxn01014_c: hydroxypyruvate carboxy-lyase (glycolaldehyde-forming) | H+ + Hydroxypyruvate ⇌ CO2 + Glycolaldehyde | cytosol | 4.1.1.40 | 748671_._3_._peg_._451 | -